AGORA2 Ruminococcaceae nov ERR1022448: Vitamin B6 metabolism
Organism: Ruminococcaceae nov ERR1022448
4 reactions and 5 genes.

reaction | equation | compartment | EC | gene rule | PMID
Erythrose 4-phosphate dehydrogenase | D-Erythrose 4-phosphate + H2O + NAD+ ⇌ 4-Phospho-D-erythronate + 2 H+ + NADH | cytosol | 1.2.1.72 | ERR1022448.contigs.RAST.CDS.2325 | -
Pyridoxine biosynthesis glutamine amidotransferase | Glyceraldehyde 3-phosphate + L-glutamine + D-ribulose 5-phosphate(2-) → L-glutamate + 3 H2O + H+ + phosphate + Pyridoxal 5-phosphate | cytosol | 2.4.2.- | ERR1022448.contigs.RAST.CDS.2167 or ERR1022448.contigs.RAST.CDS.2168 | -
O-Phospho-4-hydroxy-L-threonine:2-oxoglutarate aminotransferase | L-glutamate + 2-Oxo-3-hydroxy-4-phosphobutanoate ⇌ 2-Oxoglutarate + O-Phospho-4-hydroxy-L-threonine | cytosol | 2.6.1.52 | ERR1022448.contigs.RAST.CDS.493 | -
4-Hydroxy-L-threonine synthase | H2O + O-Phospho-4-hydroxy-L-threonine → 4-Hydroxy-L-threonine + phosphate | cytosol | 4.2.3.1 | ERR1022448.contigs.RAST.CDS.2389 | -

Genes: ERR1022448.contigs.RAST.CDS.2389, ERR1022448.contigs.RAST.CDS.2325, ERR1022448.contigs.RAST.CDS.493, ERR1022448.contigs.RAST.CDS.2167, ERR1022448.contigs.RAST.CDS.2168